One subsystem of AA1 (Toepfer-Lab/C7-maize-syncom), a genome-scale metabolic model of an organism or community that the file does not name: 3 reactions and 2 genes.
The model file names no subsystems; reactions are grouped by the subsystem or pathway that their identifiers have in BiGG, VMH, KEGG or MetaCyc, so a group may be only a fragment of its pathway.

- CTP + D-Tagatose 6-phosphate → CDP + H+ + D-Tagatose 1,6-biphosphate in the cytosol. CT6PT, encoded by WP_079223116.1.
- Beta D-Galactose → D-Galactose in the cytosol. Aldose 1-epimerase (galactose) (EC 5.1.3.3), encoded by WP_237772020.1.
- D-Tagatose 6-phosphate + UTP → H+ + D-Tagatose 1,6-biphosphate + UDP in the cytosol. UT6PT, encoded by WP_079223116.1.

Genes: WP_079223116.1, WP_237772020.1

Subsystem: Galactose metabolism